Novosphingobium aricivorans DSM 12444 (complicatedZ/CGP): Cell wall biosynthesis
Organism: Novosphingobium aromaticivorans DSM 12444
21 reactions and 17 genes.

1. glucosamine-1-phosphate N-acetyltransferase (G1PACT), EC 2.3.1.157
   Acetyl-CoA + D-Glucosamine 1-phosphate → N-Acetyl-D-glucosamine 1-phosphate + CoA + H+  (cytosol)
   Genes: SARO_RS05990 and SARO_RS05990

2. glutamine synthetase (uaaAgld) (GLNSP1), EC 6.3.1.2
   ATP + Ammonium + Undecaprenyl-diphospho-N-acetylmuramoyl-(N-acetylglucosamine)-L-alanyl-D-glutamyl-L-lysyl-D-alanyl-D-alanine → ADP + H+ + phosphate + Undecaprenyl-diphospho-N-acetylmuramoyl-(N-acetylglucosamine)-L-alanyl-D-glutaminyl-L-lysyl-D-alanyl-D-alanine  (cytosol)
   Genes: SARO_RS05525

3. Hexadecanoyl(palmitoyl)-glycerol-3-phosphate O-acyltransferase (HDG3PACT)
   Glycerol 3-phosphate + fa6coa,Iso-C16:0 CoA Isohexadecanoyl-CoA ⇌ 1-hexadecanoyl-sn-glycerol 3-phosphate + CoA  (cytosol)
   Genes: SARO_RS09010 and SARO_RS11910

4. phosphoglucosamine mutase (PGAMT), EC 5.4.2.10
   D-Glucosamine 1-phosphate ⇌ D-Glucosamine 6-phosphate  (cytosol)
   Genes: SARO_RS02415

5. Stearoyl-glycerol-3-phosphate O-acyltransferase (SGAT)
   Glycerol 3-phosphate + Stearoyl-CoA (n-C18:0CoA) → 1-octadecanoyl-sn-glycerol 3-phosphate + CoA  (cytosol)
   Genes: SARO_RS11910 and SARO_RS09010

6. Tetradecanoyl-CoA(myristoyl)-glycerol-3-phosphate O-acyltransferase (TDG3PACT)
   Glycerol 3-phosphate + Tetradecanoyl-CoA (n-C14:0CoA) ⇌ 1-tetradecanoyl-sn-glycerol 3-phosphate + CoA  (cytosol)
   Genes: SARO_RS09010 and SARO_RS11910

7. DTDP-4-Dehydrorhamnose 3, 5-Epimerase (TDPDRE), EC 5.1.3.13
   dTDP-4-dehydro-6-deoxy-alpha-D-glucose(2-) → dTDP-4-dehydro-6-deoxy-L-mannose(2-)  (cytosol)
   Genes: SARO_RS16435

8. UDP-N-acetylenolpyruvoylglucosamine reductase (UAPGR), EC 1.1.1.158
   H+ + NADPH + UDP-N-acetyl-3-O-(1-carboxyvinyl)-D-glucosamine → NADP+ + UDP-N-acetylmuramate  (cytosol)
   Genes: SARO_RS05660

9. UDP-N-acetylmuramoyl-L-alanine synthetase (UAMAS), EC 6.3.2.8
   L-alanine + ATP + UDP-N-acetylmuramate → ADP + H+ + phosphate + UDP-N-acetylmuramoyl-L-alanine  (cytosol)
   Genes: SARO_RS05655 or SARO_RS07145

10. UDP-N-acetylmuramoyl-L-alanyl-D-glutamate synthetase (UAMAGS), EC 6.3.2.9
   ATP + D-Glutamate + UDP-N-acetylmuramoyl-L-alanine → ADP + H+ + phosphate + UDP-N-acetylmuramoyl-L-alanyl-D-glutamate  (cytosol)
   Genes: SARO_RS05640

11. UDP-N-acetylmuramoyl-L-alanyl-D-glutamyl-meso-2,6-diaminopimelate synthetase (UAAGDS), EC 6.3.2.13
   meso-2,6-Diaminoheptanedioate + ATP + UDP-N-acetylmuramoyl-L-alanyl-D-glutamate → ADP + H+ + phosphate + UDP-N-acetylmuramoyl-L-alanyl-D-gamma-glutamyl-meso-2,6-diaminopimelate  (cytosol)
   Genes: SARO_RS05625

12. UDP-N-acetylmuramoyl-L-alanyl-D-glutamyl-meso-2,6-diaminopimeloyl-D-alanyl-D-alanine synthetase (UGMDDS), EC 6.3.2.15
   D-Alanyl-D-alanine + ATP + UDP-N-acetylmuramoyl-L-alanyl-D-gamma-glutamyl-meso-2,6-diaminopimelate → ADP + H+ + phosphate + UDP-N-acetylmuramoyl-L-alanyl-D-glutamyl-meso-2,6-diaminopimeloyl-D-alanyl-D-alanine  (cytosol)

13. phospho-N-acetylmuramoyl-pentapeptide-transferase (meso-2,6-diaminopimelate) (PAPPT3), EC 2.7.8.13
   Undecaprenyl phosphate + UDP-N-acetylmuramoyl-L-alanyl-D-glutamyl-meso-2,6-diaminopimeloyl-D-alanyl-D-alanine → Undecaprenyl-diphospho-N-acetylmuramoyl-L-alanyl-D-glutamyl-meso-2,6-diaminopimeloyl-D-alanyl-D-alanine + UMP  (cytosol)
   Genes: SARO_RS05635

14. UDP-N-acetylglucosamine-N-acetylmuramyl-(pentapeptide)pyrophosphoryl-undecaprenol N-acetylglucosamine transferase (UAGPT3), EC 2.4.1.227
   UDP-N-acetyl-alpha-D-glucosamine(2-) + Undecaprenyl-diphospho-N-acetylmuramoyl-L-alanyl-D-glutamyl-meso-2,6-diaminopimeloyl-D-alanyl-D-alanine → H+ + Undecaprenyl-diphospho-N-acetylmuramoyl-(N-acetylglucosamine)-L-ala-D-glu-meso-2,6-diaminopimeloyl-D-ala-D-ala + UDP  (cytosol)
   Genes: SARO_RS05650

15. glutamine synthetase (uaagmda) (GLNSP3), EC 6.3.1.2
   ATP + Ammonium + Undecaprenyl-diphospho-N-acetylmuramoyl-(N-acetylglucosamine)-L-ala-D-glu-meso-2,6-diaminopimeloyl-D-ala-D-ala → ADP + H+ + phosphate + Undecaprenyl-diphospho-N-acetylmuramoyl-(N-acetylglucosamine)-L-alanyl-D-glutaminyl-meso-2,6-diaminopimeloyl-D-alanyl-D-alanine  (cytosol)
   Genes: SARO_RS05525

16. Peptidoglycan subunit synthesis (PEPGLY)
   Peptidoglycan polymer (n-1 subunits) + H+ + Undecaprenyl-diphospho-N-acetylmuramoyl-(N-acetylglucosamine)-L-ala-D-glu-meso-2,6-diaminopimeloyl-D-ala-D-ala → Peptidoglycan polymer (n subunits) + CO2 + Undecaprenyl diphosphate  (cytosol)
   Genes: SARO_RS11660 or SARO_RS16905

17. undecaprenyl-diphosphatase (UDCPDP), EC 3.6.1.27
   H2O + Undecaprenyl diphosphate → H+ + phosphate + Undecaprenyl phosphate  (cytosol)
   Genes: SARO_RS16170

18. phospho-N-acetylmuramoyl-pentapeptide-transferase (gamma-glutamate) (PAPPT2), EC 2.7.8.13
   UDP-N-acetylmuramoyl-L-alanyl-gamma-D-glutamyl-L-lysyl-D-alanyl-D-alanine + Undecaprenyl phosphate → Undecaprenyl-diphospho-N-acetylmuramoyl-L-alanyl-gamma-D-glutamyl-L-lysyl-D-alanyl-D-alanine + UMP  (cytosol)
   Genes: SARO_RS05635

19. UDP-N-acetylglucosamine-N-acetylmuramyl-(pentapeptide)pyrophosphoryl-undecaprenol N-acetylglucosamine transferase (UAGPT2), EC 2.4.1.227
   Undecaprenyl-diphospho-N-acetylmuramoyl-L-alanyl-gamma-D-glutamyl-L-lysyl-D-alanyl-D-alanine + UDP-N-acetyl-alpha-D-glucosamine(2-) → H+ + Undecaprenyl-diphospho-N-acetylmuramoyl-(N-acetylglucosamine)-L-alanyl-gamma-D-glutamyl-L-lysyl-D-alanyl-D-alanine + UDP  (cytosol)
   Genes: SARO_RS05650

20. glutamine synthetase (uaaGgla) (GLNSP2), EC 6.3.1.2
   ATP + Ammonium + Undecaprenyl-diphospho-N-acetylmuramoyl-(N-acetylglucosamine)-L-alanyl-gamma-D-glutamyl-L-lysyl-D-alanyl-D-alanine → ADP + H+ + phosphate + Undecaprenyl-diphospho-N-acetylmuramoyl-(N-acetylglucosamine)-L-alanyl-D-isoglutaminyl-L-lysyl-D-alanyl-D-alanine  (cytosol)
   Genes: SARO_RS05525

21. Undecaprenyl diphosphate synthase (UDCPDPS), EC 2.5.1.31
   Farnesyl diphosphate + 8 Isopentenyl diphosphate → 8 Diphosphate + Undecaprenyl diphosphate  (cytosol)
   Genes: SARO_RS06885

Genes: SARO_RS05990, SARO_RS05525, SARO_RS09010, SARO_RS11910, SARO_RS05635, SARO_RS11660, SARO_RS16905, SARO_RS02415, SARO_RS16435, SARO_RS05625, SARO_RS05650, SARO_RS05640, SARO_RS05655, SARO_RS07145, SARO_RS05660, SARO_RS16170, SARO_RS06885